SRR9274829.asm1 (Gibbons-Lab/2021_microbiome_course_data): Cofactor and Prosthetic Group Biosynthesis
Organism: an organism or community that the file does not name
103 reactions and 71 genes.
The model file names no subsystems; reactions are grouped by the subsystem or pathway that their identifiers have in BiGG, VMH, KEGG or MetaCyc, so a group may be only a fragment of its pathway.

1. 4-amino-4-deoxychorismate synthase (ADCS), EC 2.6.1.85
   Chorismate + L-Glutamine => 4-amino-4-deoxychorismate + L-Glutamate  (cytosol)
   Genes: k141_24_20 or k141_40_77 or (k141_24_20 and k141_40_77)
   Rhea 11672, 11673; KEGG R01716; MetaNetX MNXR95440

2. 4-aminobenzoate synthase (ADCL), EC 4.1.3.38
   4-amino-4-deoxychorismate => 4-Aminobenzoate + H+ + Pyruvate  (cytosol)
   Genes: k141_24_20
   Rhea 16201, 16202; KEGG R05553; MetaNetX MNXR95436

3. Dihydropteroate synthase (DHPS2), EC 2.5.1.15
   4-Aminobenzoate + 6-hydroxymethyl-dihydropterin pyrophosphate => Dihydropteroate + Diphosphate  (cytosol)
   Genes: k141_33_41
   Rhea 19949, 19950; KEGG R03067; MetaNetX MNXR140085

4. Dihydrofolate synthase (DHFS), EC 6.3.2.12, 6.3.2.17
   ATP + Dihydropteroate + L-Glutamate => ADP + 7,8-Dihydrofolate + H+ + Phosphate  (cytosol)
   Genes: k141_15_49
   Rhea 23584, 23585; KEGG R02237; MetaNetX MNXR140043

5. Dihydrofolate reductase (DHFR), EC 1.5.1.3
   7,8-Dihydrofolate + H+ + NADPH <=> NADP+ + 5,6,7,8-Tetrahydrofolate  (cytosol)
   Genes: k141_33_41 or k141_33_60 or k141_33_61
   Rhea 15009, 15010; KEGG R00939; MetaNetX MNXR97401

6. 1-deoxy-D-xylulose 5-phosphate synthase (DXPS), EC 2.2.1.7
   Glyceraldehyde 3-phosphate + H+ + Pyruvate => CO2 + 1-deoxy-D-xylulose 5-phosphate  (cytosol)
   Genes: k141_0_47
   Rhea 12605, 12606; KEGG R05636; MetaNetX MNXR97831

7. 1-deoxy-D-xylulose reductoisomerase (DXPRIi), EC 1.1.1.267
   1-deoxy-D-xylulose 5-phosphate + H+ + NADPH => 2-C-methyl-D-erythritol 4-phosphate + NADP+  (cytosol)
   Genes: k141_47_31
   Rhea 13717, 13718; KEGG R05688; MetaNetX MNXR97830

8. 2-C-methyl-D-erythritol 4-phosphate cytidylyltransferase (MEPCT), EC 2.7.7.60
   2-C-methyl-D-erythritol 4-phosphate + CTP + H+ => 4-(cytidine 5'-diphospho)-2-C-methyl-D-erythritol + Diphosphate  (cytosol)
   Genes: k141_25_41
   Rhea 13429, 13430; KEGG R05633; MetaNetX MNXR96807

9. 4-(cytidine 5'-diphospho)-2-C-methyl-D-erythritol kinase (CDPMEK), EC 2.7.1.148
   4-(cytidine 5'-diphospho)-2-C-methyl-D-erythritol + ATP => 2-phospho-4-(cytidine 5'-diphospho)-2-C-methyl-D-erythritol + ADP + H+  (cytosol)
   Genes: k141_35_16
   Rhea 18437, 18438; KEGG R05634; MetaNetX MNXR96558

10. 2-C-methyl-D-erythritol 2,4-cyclodiphosphate synthase (MECDPS), EC 4.6.1.12
   2-phospho-4-(cytidine 5'-diphospho)-2-C-methyl-D-erythritol => 2-C-methyl-D-erythritol 2,4-cyclodiphosphate + CMP  (cytosol)
   Genes: k141_27_84
   Rhea 23864, 23865; KEGG R05637; MetaNetX MNXR101424

11. 2C-methyl-D-erythritol 2,4 cyclodiphosphate dehydratase (MECDPDH2)
   2-C-methyl-D-erythritol 2,4-cyclodiphosphate + NADH => 1-hydroxy-2-methyl-2-(E)-butenyl 4-diphosphate + H2O + NAD+  (cytosol)
   Genes: k141_47_30
   MetaNetX MNXR101448

12. 1-hydroxy-2-methyl-2-(E)-butenyl 4-diphosphate reductase (dmpp) (DMPPS), EC 1.17.1.2
   1-hydroxy-2-methyl-2-(E)-butenyl 4-diphosphate + H+ + NADH => Dimethylallyl diphosphate + H2O + NAD+  (cytosol)
   Genes: k141_15_41 or k141_27_89
   MetaNetX MNXR97524

13. Dimethylallyltranstransferase (DMATT), EC 2.5.1.1
   Dimethylallyl diphosphate + Isopentenyl diphosphate => Geranyl diphosphate + Diphosphate  (cytosol)
   Genes: k141_40_28
   Rhea 22408, 22409; KEGG R01658; MetaNetX MNXR97512

14. Geranyltranstransferase (GRTT), EC 2.5.1.10
   Geranyl diphosphate + Isopentenyl diphosphate => Farnesyl diphosphate + Diphosphate  (cytosol)
   Genes: k141_40_28 or k141_47_27
   Rhea 19361, 19362; KEGG R02003; MetaNetX MNXR99634

15. Octaprenyl pyrophosphate synthase (OCTDPS), EC 2.5.1.90
   Farnesyl diphosphate + 5 Isopentenyl diphosphate => All-trans-Octaprenyl diphosphate + 5 Diphosphate  (cytosol)
   Genes: k141_40_28
   Rhea 27798, 27799; KEGG R09248; MetaNetX MNXR102153

16. 1,4-dihydroxy-2-naphthoate octaprenyltransferase (DHNAOT)
   1,4-Dihydroxy-2-naphthoate + All-trans-Octaprenyl diphosphate => 2-Demethylmenaquinone 8 + CO2 + H+ + Diphosphate  (cytosol)
   Genes: k141_33_72
   MetaNetX MNXR97406

17. S-adenosylmethione:2-demethylmenaquinone methyltransferase (AMMQT8_2)
   2-Demethylmenaquinone 8 + S-Adenosyl-L-methionine => S-Adenosyl-L-homocysteine + H+ + Menaquinone 8  (cytosol)
   MetaNetX MNXR95823

18. L-aspartate oxidase (ASPO4)
   L-Aspartate + Menaquinone 8 => H+ + Iminoaspartate + Menaquinol 8  (cytosol)
   Genes: k141_15_26
   Rhea 29191, 29192; MetaNetX MNXR96092

19. Quinolinate synthase (QULNS), EC 2.5.1.72
   Dihydroxyacetone phosphate + Iminoaspartate => 2 H2O + Phosphate + Quinolinate  (cytosol)
   Genes: k141_15_27
   Rhea 25888, 25889; KEGG R04292; MetaNetX MNXR103400

20. Nicotinate-nucleotide diphosphorylase (carboxylating) (NNDPR), EC 2.4.2.19
   2 H+ + 5-Phospho-alpha-D-ribose 1-diphosphate + Quinolinate => CO2 + Nicotinate D-ribonucleotide + Diphosphate  (cytosol)
   Genes: k141_15_25
   Rhea 12733, 12734; KEGG R03348; MetaNetX MNXR101980

21. 1,4-dihydroxy-2-naphthoate octaprenyltransferase (DHNAOT4), EC 2.5.1.74
   1,4-Dihydroxy-2-naphthoate + H+ + All-trans-Octaprenyl diphosphate => 2-Demethylmenaquinol 8 + CO2 + Diphosphate  (cytosol)
   Genes: k141_33_72
   Rhea 30099, 30100; MetaNetX MNXR97408

22. Hydroxybenzoate octaprenyltransferase (HBZOPT), EC 2.5.1.39
   4-Hydroxybenzoate + All-trans-Octaprenyl diphosphate => 3-Octaprenyl-4-hydroxybenzoate + Diphosphate  (cytosol)
   Rhea 27782, 27783; KEGG R05615; MetaNetX MNXR100566

23. Octaprenyl-hydroxybenzoate decarboxylase (OPHBDC), EC 4.1.1.98
   3-Octaprenyl-4-hydroxybenzoate + H+ => 2-Octaprenylphenol + CO2  (cytosol)
   Rhea 27778, 27779; KEGG R04986; MetaNetX MNXR102201

24. 2-Octaprenylphenol hydroxylase (OPHHX)
   2-Octaprenylphenol + 0.5 O2 => 2-Octaprenyl-6-hydroxyphenol  (cytosol)
   Genes: k141_32_98
   MetaNetX MNXR102203

25. Undecaprenyl diphosphate synthase (UDCPDPS), EC 2.5.1.31
   Farnesyl diphosphate + 8 Isopentenyl diphosphate + H+ => 8 Diphosphate + Undecaprenyl diphosphate  (cytosol)
   Genes: k141_47_27
   MetaNetX MNXR105043

26. 1-hydroxy-2-methyl-2-(E)-butenyl 4-diphosphate reductase (ipdp) (IPDPS), EC 1.17.1.2
   1-hydroxy-2-methyl-2-(E)-butenyl 4-diphosphate + H+ + NADH => H2O + Isopentenyl diphosphate + NAD+  (cytosol)
   Genes: k141_15_41 or k141_27_89
   MetaNetX MNXR100874

27. Thiazole phosphate synthesis (THZPSN)
   ATP + L-Cysteine + 1-deoxy-D-xylulose 5-phosphate + L-Tyrosine => 4-Hydroxy-benzyl alcohol + 4-Methyl-5-(2-phosphoethyl)-thiazole + L-Alanine + AMP + CO2 + H2O + H+ + Diphosphate  (cytosol)
   Genes: k141_15_24 or k141_27_27 or k141_27_28 or (k141_15_24 and k141_27_27) or (k141_15_24 and k141_27_28) or (k141_27_27 and k141_27_28) or (k141_15_24 and k141_27_27 and k141_27_28)
   MetaNetX MNXR104858

28. Thiamine-phosphate diphosphorylase (TMPPP), EC 2.5.1.3
   2-Methyl-4-amino-5-hydroxymethylpyrimidine diphosphate + 4-Methyl-5-(2-phosphoethyl)-thiazole + H+ => Diphosphate + Thiamin monophosphate  (cytosol)
   Genes: k141_47_13 or k141_47_15
   Rhea 22328, 22329; KEGG R03223; MetaNetX MNXR104908

29. Thiamine-phosphate kinase (TMPK), EC 2.7.4.16
   ATP + Thiamin monophosphate => ADP + Thiamine diphosphate  (cytosol)
   Rhea 15913, 15914; KEGG R00617; MetaNetX MNXR104907

30. Thiamin pyrophosphatase (TDP), EC 3.6.1.-, 3.6.1.15
   H2O + Thiamine diphosphate => H+ + Phosphate + Thiamin monophosphate  (cytosol)
   Genes: k141_31_3
   Rhea 27998, 27999; KEGG R00615; MetaNetX MNXR104756

31. Alanine transaminase (ALATA_L2)
   L-Alanine + Pyridoxal 5'-phosphate => Pyridoxamine 5'-phosphate + Pyruvate  (cytosol)
   Genes: k141_27_49
   Rhea 30023, 30024; MetaNetX MNXR95699

32. Hypothetical enyme (HYPOE), EC 3.1.3.74
   H2O + Pyridoxamine 5'-phosphate => Phosphate + Pyridoxamine  (cytosol)
   Rhea 25135, 25136; KEGG R02494; MetaNetX MNXR100763

33. Pyridoxamine kinase (PYDAMK), EC 2.7.1.35
   ATP + Pyridoxamine => ADP + H+ + Pyridoxamine 5'-phosphate  (cytosol)
   Genes: k141_27_154
   Rhea 25104, 25105; KEGG R02493; MetaNetX MNXR103357

34. Glutamyl-tRNA synthetase (GLUTRS), EC 6.1.1.17, 6.1.1.24
   ATP + L-Glutamate + TRNA (Glu) => AMP + L-Glutamyl-tRNA(Glu) + Diphosphate  (cytosol)
   Genes: k141_32_66
   KEGG R05578; MetaNetX MNXR100295

35. Glutamyl-tRNA reductase (GLUTRR), EC 1.2.1.70
   L-Glutamyl-tRNA(Glu) + H+ + NADPH => L-Glutamate 1-semialdehyde + NADP+ + TRNA (Glu)  (cytosol)
   KEGG R04109; MetaNetX MNXR100294

36. Glutamate-1-semialdehyde aminotransferase (G1SAT), EC 5.4.3.8
   L-Glutamate 1-semialdehyde <=> 5-Amino-4-oxopentanoate  (cytosol)
   Genes: k141_24_49
   Rhea 14265, 14266; KEGG R02272; MetaNetX MNXR99850

37. Porphobilinogen synthase (PPBNGS), EC 4.2.1.24
   2 5-Amino-4-oxopentanoate => 2 H2O + H+ + Porphobilinogen  (cytosol)
   Rhea 24064, 24065; KEGG R00036; MetaNetX MNXR103095

38. Pyridoxal 5-phosphate synthase (PYDXS), EC 4.3.3.6
   Glyceraldehyde 3-phosphate + L-Glutamine + D-Ribulose 5-phosphate <=> L-Glutamate + 3 H2O + H+ + Phosphate + Pyridoxal 5'-phosphate  (cytosol)
   Genes: k141_0_60 or (k141_0_59 and k141_0_60)
   KEGG R07456; MetaNetX MNXR103369

39. D-alanine transaminase (ALATA_D2)
   D-Alanine + Pyridoxal 5'-phosphate => Pyridoxamine 5'-phosphate + Pyruvate  (cytosol)
   Genes: k141_27_49
   Rhea 28562, 28563; KEGG R01147; MetaNetX MNXR95697

40. Pyridoxal 5-phosphate phosphatase (PYDXPP), EC 3.1.3.74
   H2O + Pyridoxal 5'-phosphate => Phosphate + Pyridoxal  (cytosol)
   Genes: k141_13_24
   Rhea 20533, 20534; KEGG R00173; MetaNetX MNXR103368

41. 4-amino-2-methyl-5-phosphomethylpyrimidine synthetase (AMPMS2)
   5-amino-1-(5-phospho-D-ribosyl)imidazole + H2O + NAD+ => 4-Amino-2-methyl-5-phosphomethylpyrimidine + 2 Formate + 3 H+ + NADH  (cytosol)
   Genes: k141_47_13
   MetaNetX MNXR142626

42. Phosphomethylpyrimidine kinase (PMPK), EC 2.7.4.7
   4-Amino-2-methyl-5-phosphomethylpyrimidine + ATP => 2-Methyl-4-amino-5-hydroxymethylpyrimidine diphosphate + ADP  (cytosol)
   Genes: k141_27_154 or k141_47_15
   MetaNetX MNXR143305

43. 5-amino-6-(5-phosphoribosylamino)uracil reductase (APRAUR), EC 1.1.1.193
   5-Amino-6-(5'-phosphoribosylamino)uracil + H+ + NADPH => 5-Amino-6-(5'-phosphoribitylamino)uracil + NADP+  (cytosol)
   Genes: k141_7_18
   Rhea 17845, 17846; KEGG R03458; MetaNetX MNXR95898

44. Pyrimidine phosphatase (PMDPHT), EC 3.1.3.-, 3.1.3.104
   5-Amino-6-(5'-phosphoribitylamino)uracil + H2O => 4-(1-D-Ribitylamino)-5-aminouracil + Phosphate  (cytosol)
   Rhea 25197, 25198; KEGG R07280; MetaNetX MNXR96145

45. Riboflavin synthase (RBFSa), EC 2.5.1.78, 2.5.1.9
   4-(1-D-Ribitylamino)-5-aminouracil + 3,4-dihydroxy-2-butanone 4-phosphate => 6,7-Dimethyl-8-(1-D-ribityl)lumazine + 2 H2O + Phosphate  (cytosol)
   KEGG R04457; MetaNetX MNXR97501

46. Riboflavin synthase (RBFSb), EC 2.5.1.9
   2 6,7-Dimethyl-8-(1-D-ribityl)lumazine => 4-(1-D-Ribitylamino)-5-aminouracil + Riboflavin C17H20N4O6  (cytosol)
   Rhea 20772, 20773; KEGG R00066; MetaNetX MNXR103430

47. Riboflavin kinase (RBFK), EC 2.7.1.26
   ATP + Riboflavin C17H20N4O6 => ADP + FMN C17H19N4O9P + H+  (cytosol)
   Genes: k141_33_104
   Rhea 14357, 14358; KEGG R00549; MetaNetX MNXR103429

48. FMN adenylyltransferase (FMNAT), EC 2.7.7.2
   ATP + FMN C17H19N4O9P + H+ => FAD + Diphosphate  (cytosol)
   Genes: k141_33_104
   Rhea 17237, 17238; KEGG R00161; MetaNetX MNXR95501

49. FMN reductase (FMNRx2), EC 1.5.1.-, 1.5.1.38, 1.5.1.39
   FMN C17H19N4O9P + H+ + NADPH => Reduced FMN + NADP+  (cytosol)
   Rhea 21624, 21625; KEGG R05706; MetaNetX MNXR99597

50. L-aspartate oxidase (ASPO3)
   L-Aspartate + Ubiquinone-8 => H+ + Iminoaspartate + Ubiquinol-8  (cytosol)
   Genes: k141_15_26
   Rhea 28683, 28684; MetaNetX MNXR96091

51. L-aspartate oxidase (ASPO5), EC 1.5.99
   L-Aspartate + Fumarate => H+ + Iminoaspartate + Succinate  (cytosol)
   Genes: k141_15_26
   Rhea 30043, 30044; MetaNetX MNXR96093

52. L-aspartate oxidase (ASPO6), EC 1.4.3.16
   L-Aspartate + O2 => Hydrogen peroxide + H+ + Iminoaspartate  (cytosol)
   Genes: k141_15_26
   Rhea 25876, 25877; KEGG R00481; MetaNetX MNXR96094

53. 3,4-Dihydroxy-2-butanone-4-phosphate synthase (DB4PS), EC 4.1.99.12
   D-Ribulose 5-phosphate => 3,4-dihydroxy-2-butanone 4-phosphate + Formate  (cytosol)
   KEGG R07281; MetaNetX MNXR97178

54. 1-Deoxy-D-xylulose kinase (DXYLK), EC 2.7.1
   ATP + 1-deoxy-D-xylulose => ADP + 1-deoxy-D-xylulose 5-phosphate + H+  (cytosol)
   Genes: k141_33_17
   Rhea 27990, 27991; MetaNetX MNXR97832

55. Erythrose 4-phosphate dehydrogenase (E4PD), EC 1.2.1.72
   D-Erythrose 4-phosphate + H2O + NAD+ <=> 4-Phospho-D-erythronate + 2 H+ + NADH  (cytosol)
   Genes: k141_15_39
   Rhea 12056, 12057; KEGG R01825; MetaNetX MNXR97842

56. Erythronate 4-phosphate (4per) dehydrogenase (PERD), EC 1.1.1.290
   4-Phospho-D-erythronate + NAD+ <=> H+ + NADH + 2-Oxo-3-hydroxy-4-phosphobutanoate  (cytosol)
   Genes: k141_44_27
   Rhea 18829, 18830; KEGG R04210; MetaNetX MNXR102495

57. R01195 (FPRA)
   Reduced ferredoxin + H+ + NADP+ => Oxidized ferredoxin + NADPH  (cytosol)
   Genes: k141_5_12

58. GDP diphosphokinase (GDPDPK), EC 2.7.6.5
   ATP + GDP => AMP + H+ + Guanosine 3',5'-bis(diphosphate)  (cytosol)
   Genes: k141_40_41 or k141_40_7
   Rhea 28098, 28099; MetaNetX MNXR100088

59. Guanosine-3',5'-bis(diphosphate) 3'-diphosphatase (PPGPPDP), EC 3.1.7.2
   H2O + Guanosine 3',5'-bis(diphosphate) => GDP + Diphosphate  (cytosol)
   Genes: k141_40_41 or k141_40_7
   Rhea 14253, 14254; KEGG R00336; MetaNetX MNXR103109

60. Glutathione oxidoreductase (GTHOr), EC 1.8.1.7
   Oxidized glutathione + H+ + NADPH <=> 2 Reduced glutathione + NADP+  (cytosol)
   Genes: k141_33_98
   Rhea 11740, 11741; KEGG R00115; MetaNetX MNXR100098

61. Glutathione hydralase (periplasmic) (GTHRDHpp), EC 3.4.19.13
   Reduced glutathione + H2O => Cys Gly + L-Glutamate  (periplasm)
   Rhea 28807, 28808; KEGG R00494; MetaNetX MNXR100136

62. GTP cyclohydrolase I (GTPCI), EC 3.5.4.16
   GTP + H2O => 2-Amino-4-hydroxy-6-(erythro-1,2,3-trihydroxypropyl)dihydropteridine triphosphate + Formate + H+  (cytosol)
   Genes: k141_33_42
   Rhea 17473, 17474; KEGG R00424; MetaNetX MNXR100453

63. Dihydroneopterin triphosphate pyrophosphatase (DNTPPA), EC 3.6.1.67
   2-Amino-4-hydroxy-6-(erythro-1,2,3-trihydroxypropyl)dihydropteridine triphosphate + H2O => Dihydroneopterin monophosphate + H+ + Diphosphate  (cytosol)
   Genes: k141_0_70 or k141_32_116 or k141_5_4 or k141_7_24
   Rhea 25302, 25303; KEGG R04638; MetaNetX MNXR97680

64. Dihydroneopterin monophosphate dephosphorylase (DNMPPA), EC 3.6.1.-
   Dihydroneopterin monophosphate + H2O => Dihydroneopterin + Phosphate  (cytosol)
   Genes: k141_0_70 or k141_32_116 or k141_7_24
   Rhea 25306, 25307; KEGG R04621; MetaNetX MNXR126238

65. Dihydroneopterin aldolase reversible (DHNPA2r), EC 4.1.2.25
   Dihydroneopterin <=> 6-hydroxymethyl dihydropterin + Glycolaldehyde  (cytosol)
   Genes: k141_33_40
   Rhea 10540, 10541; KEGG R03504; MetaNetX MNXR125603

66. 6-hydroxymethyl-dihydropterin pyrophosphokinase (HPPK2), EC 2.7.6.3
   6-hydroxymethyl dihydropterin + ATP => 6-hydroxymethyl-dihydropterin pyrophosphate + AMP + H+  (cytosol)
   Genes: k141_33_40
   Rhea 11412, 11413; KEGG R03503; MetaNetX MNXR100694

67. GTP diphosphokinase (GTPDPK), EC 2.7.6.5
   ATP + GTP => AMP + Guanosine 3'-diphosphate 5'-triphosphate + H+  (cytosol)
   Genes: k141_40_41 or k141_40_7
   Rhea 22088, 22089; KEGG R00429; MetaNetX MNXR100457

68. Guanosine 3'-diphosphate 5'-triphosphate 3'-diphosphatase (GDPTPDP), EC 3.1.7.2
   Guanosine 3'-diphosphate 5'-triphosphate + H2O => GTP + Diphosphate  (cytosol)
   Genes: k141_40_41
   Rhea 33055, 33056; MetaNetX MNXR100094

69. Guanosine-5'-triphosphate,3'-diphosphate diphosphatase (GTPDPDP), EC 3.6.1.11, 3.6.1.40
   Guanosine 3'-diphosphate 5'-triphosphate + H2O => H+ + Phosphate + Guanosine 3',5'-bis(diphosphate)  (cytosol)
   Genes: k141_17_20 or k141_27_62
   Rhea 13073, 13074; KEGG R03409; MetaNetX MNXR100099

70. Hydroxyethylthiazole kinase (HETZK), EC 2.7.1.50
   4-Methyl-5-(2-hydroxyethyl)-thiazole + ATP => 4-Methyl-5-(2-phosphoethyl)-thiazole + ADP + H+  (cytosol)
   Genes: k141_47_12
   Rhea 24212, 24213; KEGG R04448; MetaNetX MNXR100611

71. Hydroxymethylpyrimidine kinase (ATP) (HMPK1), EC 2.7.1.49
   4-Amino-5-hydroxymethyl-2-methylpyrimidine + ATP => 4-Amino-2-methyl-5-phosphomethylpyrimidine + ADP + H+  (cytosol)
   Genes: k141_47_15
   MetaNetX MNXR143164

72. Isochorismate synthase (ICHORS), EC 5.4.4.2
   Chorismate <=> Isochorismate  (cytosol)
   Rhea 18985, 18986; KEGG R01717; MetaNetX MNXR100784

73. Lipoyl-adenylate protein ligase (LIPAMPL)
   Lipoyl-AMP => AMP + Lipoate (protein bound)  (cytosol)
   Genes: k141_16_18
   MetaNetX MNXR101080

74. L threonine kinase (LTHRK), EC 2.7.1.177
   ATP + L-Threonine => ADP + H+ + L-Threonine O-3-phosphate  (cytosol)
   Genes: k141_19_27 or k141_24_19
   Rhea 33707, 33708; KEGG R06531; MetaNetX MNXR101251

75. NAD diphosphatase (NADDP), EC 3.6.1.22, 3.6.1.9
   H2O + NAD+ => AMP + 2 H+ + NMN  (cytosol)
   Genes: k141_16_23 or k141_47_75
   Rhea 11800, 11801; KEGG R00103; MetaNetX MNXR101861

76. Nicotinamide-nucleotide adenylyltransferase (NMNAT), EC 2.7.7.1, 2.7.7.18
   ATP + H+ + NMN => NAD+ + Diphosphate  (cytosol)
   Genes: k141_27_52
   Rhea 21360, 21361; KEGG R00137; MetaNetX MNXR95841

77. NAD kinase (NADK), EC 2.7.1.23
   ATP + NAD+ => ADP + H+ + NADP+  (cytosol)
   Genes: k141_27_40
   Rhea 18629, 18630; KEGG R00104; MetaNetX MNXR101882

78. NAD synthase (nh3) (NADS1), EC 6.3.1.5, 6.3.5.1
   ATP + Deamino-NAD+ + Ammonium => AMP + H+ + NAD+ + Diphosphate  (cytosol)
   Genes: k141_27_134
   Rhea 21188, 21189; KEGG R00189; MetaNetX MNXR101897

79. Nicotinic acid mononucleotide pyrophosphorylase (NAMNPP), EC 6.3.4.21
   ATP + H2O + Nicotinate + 5-Phospho-alpha-D-ribose 1-diphosphate => ADP + Nicotinate D-ribonucleotide + Phosphate + Diphosphate  (cytosol)
   Genes: k141_25_1
   Rhea 36163, 36164; KEGG R01724; MetaNetX MNXR101909

80. PDBL_3
   Dihydroxyacetone phosphate + L-Glutamine + D-Ribulose 5-phosphate => L-Glutamate + 3 H2O + H+ + Phosphate + Pyridoxal 5'-phosphate  (cytosol)
   Genes: k141_0_59 and k141_0_60

81. PDBL_4
   Dihydroxyacetone phosphate + L-Glutamine + Alpha-D-Ribose 5-phosphate => L-Glutamate + 3 H2O + H+ + Phosphate + Pyridoxal 5'-phosphate  (cytosol)
   Genes: k141_0_59 and k141_0_60

82. Phosphopantothenoylcysteine decarboxylase (PPCDC), EC 4.1.1.36
   N-((R)-4-Phosphopantothenoyl)-L-cysteine + H+ => CO2 + Pantetheine 4'-phosphate  (cytosol)
   Rhea 16793, 16794; KEGG R03269; MetaNetX MNXR103098

83. Pantetheine-phosphate adenylyltransferase (PTPATi), EC 2.7.7.3
   ATP + H+ + Pantetheine 4'-phosphate => Dephospho-CoA + Diphosphate  (cytosol)
   Genes: k141_25_6
   Rhea 19801, 19802; KEGG R03035; MetaNetX MNXR95892

84. Dephospho-CoA kinase (DPCOAK), EC 2.7.1.24
   ATP + Dephospho-CoA => ADP + CoA + H+  (cytosol)
   Genes: k141_27_90
   Rhea 18245, 18246; KEGG R00130; MetaNetX MNXR97762

85. O-succinylbenzoate-CoA synthase (SUCBZS), EC 4.2.1.113
   2-Succinyl-6-hydroxy-2,4-cyclohexadiene-1-carboxylate => H2O + O-Succinylbenzoate  (cytosol)
   Rhea 10196, 10197; KEGG R04031; MetaNetX MNXR108605

86. O-succinylbenzoate-CoA ligase (SUCBZL), EC 6.2.1.26
   ATP + CoA + O-Succinylbenzoate => AMP + Diphosphate + O-Succinylbenzoyl-CoA  (cytosol)
   Genes: k141_27_241
   Rhea 17009, 17010; KEGG R04030; MetaNetX MNXR104612

87. Naphthoate synthase (NPHS), EC 4.1.3.36
   O-Succinylbenzoyl-CoA => CoA + 1,4-Dihydroxy-2-naphthoate  (cytosol)
   Rhea 15525, 15526; KEGG R04150; MetaNetX MNXR102012

88. Tyrosine lyase (TYRL), EC 4.1.99.19
   S-Adenosyl-L-methionine + NADPH + L-Tyrosine => P-Cresol + 5'-Deoxyadenosine + Dehydroglycine + H+ + L-Methionine + NADP+  (cytosol)
   Genes: k141_27_27
   Rhea 26361, 26362; MetaNetX MNXR104993

89. 5'-deoxyadenosine nuclosidase (5DOAN)
   5'-Deoxyadenosine + H2O => 5'-deoxyribose + Adenine  (cytosol)
   Genes: k141_25_35
   Rhea 29859, 29860; MetaNetX MNXR95069

90. Uroporphyrinogen-III synthase (UPP3S), EC 4.2.1.75
   Hydroxymethylbilane => H2O + Uroporphyrinogen III  (cytosol)
   Rhea 18965, 18966; KEGG R03165; MetaNetX MNXR105139

91. Uroporphyrinogen decarboxylase (uroporphyrinogen III) (UPPDC1), EC 4.1.1.37
   4 H+ + Uroporphyrinogen III => 4 CO2 + Coproporphyrinogen III  (cytosol)
   Rhea 19865, 19866; KEGG R03197; MetaNetX MNXR105140

92. Coproporphyrinogen oxidase (O2 required) (CPPPGO), EC 1.3.3.3
   Coproporphyrinogen III + 2 H+ + O2 => 2 CO2 + 2 H2O + Protoporphyrinogen IX  (cytosol)
   Genes: k141_27_252
   Rhea 18257, 18258; KEGG R03220; MetaNetX MNXR96880

93. Protoporphyrinogen oxidase (aerobic) (PPPGO), EC 1.3.3.4
   1.5 O2 + Protoporphyrinogen IX => 3 H2O + Protoporphyrin  (cytosol)
   MetaNetX MNXR103128

94. Ferrochelatase (FCLT), EC 4.99.1.1
   Fe2+ + Protoporphyrin => 2 H+ + Protoheme  (cytosol)
   Rhea 22584, 22585; KEGG R00310; MetaNetX MNXR99471

95. Oxygen Independent coproporphyrinogen-III oxidase (CPPPGO2), EC 1.3.98.3, 1.3.99.22
   2 S-Adenosyl-L-methionine + Coproporphyrinogen III => 2 CO2 + 2 5'-Deoxyadenosine + 2 L-Methionine + Protoporphyrinogen IX  (cytosol)
   Genes: k141_27_252
   Rhea 15425, 15426; KEGG R06895; MetaNetX MNXR96881

96. 3-methyl-2-oxobutanoate hydroxymethyltransferase (MOHMT), EC 2.1.2.11
   3-Methyl-2-oxobutanoate + H2O + 5,10-Methylenetetrahydrofolate => 2-Dehydropantoate + 5,6,7,8-Tetrahydrofolate  (cytosol)
   Rhea 11824, 11825; KEGG R01226; MetaNetX MNXR101702

97. 2-dehydropantoate 2-reductase (DPR), EC 1.1.1.169
   2-Dehydropantoate + H+ + NADPH => NADP+ + (R)-Pantoate  (cytosol)
   Genes: k141_32_6 or k141_32_7
   Rhea 16233, 16234; KEGG R02472; MetaNetX MNXR97779

98. Pantothenate synthase (PANTS), EC 6.3.2.1
   Beta-Alanine + ATP + (R)-Pantoate => AMP + H+ + (R)-Pantothenate + Diphosphate  (cytosol)
   Genes: k141_40_127
   Rhea 10912, 10913; KEGG R02473; MetaNetX MNXR102345

99. Pantothenate kinase (PNTK), EC 2.7.1.33
   ATP + (R)-Pantothenate => D-4'-Phosphopantothenate + ADP + H+  (cytosol)
   Genes: k141_0_79
   Rhea 16373, 16374; KEGG R03018; MetaNetX MNXR103050

100. 4-Hydroxy-L-threonine kinase (4HTHRK), EC 2.7.1
   4-Hydroxy-L-threonine + ATP => ADP + H+ + O-Phospho-4-hydroxy-L-threonine  (cytosol)
   Rhea 28787, 28788; MetaNetX MNXR95023

101. 4-Hydroxy-L-threonine synthase (4HTHRS), EC 4.2.3.1
   H2O + O-Phospho-4-hydroxy-L-threonine => 4-Hydroxy-L-threonine + Phosphate  (cytosol)
   Genes: k141_27_48
   Rhea 30659, 30660; KEGG R05086; MetaNetX MNXR95024

102. Pyridoxine 5-phosphate phosphatase (PDXPP), EC 3.1.3.74
   H2O + Pyridoxine 5'-phosphate => Phosphate + Pyridoxine  (cytosol)
   Genes: k141_13_24
   Rhea 25112, 25113; KEGG R01911; MetaNetX MNXR102440

103. Pyridoxine kinase (PYDXNK), EC 2.7.1.35
   ATP + Pyridoxine => ADP + H+ + Pyridoxine 5'-phosphate  (cytosol)
   Genes: k141_27_154
   Rhea 25108, 25109; KEGG R01909; MetaNetX MNXR103362